Tryptophan metabolism in Salmonella enterica subsp enterica serovar Enteritidis str 2010 1237
Subsystem of AGORA2 Salmonella enterica subsp enterica serovar Enteritidis str 2010 1237, a genome-scale metabolic model of Salmonella enterica subsp enterica serovar Enteritidis str 2010 1237, version 2.01. It holds 9 reactions and 12 genes.

- 2 Acetyl-CoA ⇌ Acetoacetyl-CoA + CoA in the cytosol. Acetyl Coenzyme A C-Acetyltransferase (EC 2.3.1.9), encoded by (YOU_RS0120375 or YOU_RS0121445) or (YOU_RS0120375 or YOU_RS0107870 or YOU_RS0121445).
- chorismate + L-glutamine → anthranilate + L-glutamate + H+ + Pyruvate in the cytosol. anthranilate synthase (EC 4.1.3.27), encoded by 1179780.3.504_2_5.peg or 1179780.3.505_1.peg.
- anthranilate + 5-Phospho-alpha-D-ribose 1-diphosphate → Diphosphate + N-(5-Phospho-D-ribosyl)anthranilate in the cytosol. anthranilate phosphoribosyltransferase (EC 2.4.2.18), encoded by 1179780.3.504_2_5.peg.
- N-(5-Phospho-D-ribosyl)anthranilate ⇌ 1-(2-Carboxyphenylamino)-1-deoxy-D-ribulose 5-phosphate in the cytosol. phosphoribosylanthranilate isomerase (EC 5.3.1.24), encoded by 1179780.3.503_9_6.peg.
- 1-(2-Carboxyphenylamino)-1-deoxy-D-ribulose 5-phosphate + H+ → C-(3-Indolyl)-glycerol 3-phosphate + CO2 + H2O in the cytosol. indole-3-glycerol-phosphate synthase (EC 4.1.1.48), encoded by 1179780.3.503_9_6.peg.
- C-(3-Indolyl)-glycerol 3-phosphate + L-serine → Glyceraldehyde 3-phosphate + H2O + L-tryptophan in the cytosol. tryptophan synthase (indoleglycerol phosphate) (EC 4.2.1.20), encoded by 1179780.3.501_10.peg or 1179780.3.502_11.peg.
- C-(3-Indolyl)-glycerol 3-phosphate ⇌ Glyceraldehyde 3-phosphate + Indole in the cytosol. (1S,2R)-1-C-(indol-3-yl)glycerol 3-phosphate (EC 4.2.1.20), encoded by YOU_RS0102525 and YOU_RS0102520.
- Indole + L-serine → H2O + L-tryptophan in the cytosol. tryptophan synthase (indole) (EC 4.2.1.122, 4.2.1.20), encoded by YOU_RS0102520 and YOU_RS0102525.
- chorismate + Ammonium → anthranilate + H2O + H+ + Pyruvate in the cytosol. anthranilate synthase 2 (EC 4.1.3.27), encoded by YOU_RS0102535 and YOU_RS0102540.

Genes: YOU_RS0120375, YOU_RS0121445, YOU_RS0107870, 1179780.3.504_2_5.peg, 1179780.3.505_1.peg, YOU_RS0102535, YOU_RS0102540, 1179780.3.503_9_6.peg, 1179780.3.501_10.peg, 1179780.3.502_11.peg, YOU_RS0102520, YOU_RS0102525